De Novo Triacylglycerol Biosynthesis TG(8:0/10:0/13:0) (SMP0026850, PW027725)

Organism: Homo sapiens
Category: Metabolic

Summary
A triglyceride (TG, triacylglycerol, TAG, or triacylglyceride) is an ester derived from glycerol and three fatty acids. Triglycerides are the main constituents of body fat in humans and other animals, as well as vegetable fat. They are also present in the blood to enable the bidirectional transference of adipose fat and blood glucose from the liver, and are a major component of human skin oils. (Wikipedia) De novo biosynthesis of triglycerides is also known as the phosphatidic acid pathway, and it is mainly associated with the liver and adipose tissue. All membrane-localized enzymes are coloured dark green in the image. First, dihydroxyacetone phosphate (or glycerone phosphate) from glycolysis is used by the cytosolic enzyme glycerol-3-phosphate dehydrogenase [NAD(+)] to synthesize sn-glycerol 3-phosphate. Second, the mitochondrial outer membrane enzyme glycerol-3-phosphate acyltransferase esterifies an acyl-group to the sn-1 position of sn-glycerol 3-phosphate to form 1-acyl-sn-glycerol 3-phosphate (lysophosphatidic acid or LPA). The next three steps are localized to the endoplasmic reticulum membrane. The enzyme 1-acyl-sn-glycerol-3-phosphate acyltransferase converts LPA into phosphatidic acid (1,2-diacyl-sn-glycerol 3-phosphate) by esterifying an acyl-group to the sn-2 position of the glycerol backbone. Next, magnesium-dependent phosphatidate phosphatase catalyzes the conversion of phosphatidic acid into diacylglycerol. Last, the enzyme diacylglycerol O-acyltransferase synthesizes triacylglycerol from diacylglycerol and a fatty acyl-CoA.

Steps
1. NADH + Dihydroxyacetone phosphate + Hydrogen Ion => NAD + Glycerol 3-phosphate; enzyme: Glycerol-3-phosphate dehydrogenase [NAD(+)], cytoplasmic (GPD1)
2. Octanoyl-CoA + Glycerol 3-phosphate => Coenzyme A + LPA(8:0/0:0); enzyme: Glycerol-3-phosphate acyltransferase 1, mitochondrial (GPAM)
3. LPA(8:0/0:0) + Decanoyl-CoA => Coenzyme A + PA(8:0/10:0); enzyme: 1-acyl-sn-glycerol-3-phosphate acyltransferase alpha (AGPAT1)
4. Water + PA(8:0/10:0) => Phosphate + DG(8:0/10:0/0:0); enzyme: Phosphatidate phosphatase LPIN1 (LPIN1)
5. Tridecanoyl-CoA + DG(8:0/10:0/0:0) => Coenzyme A + TG(8:0/10:0/13:0); enzyme: Diacylglycerol O-acyltransferase 1 (DGAT1)

Linked pathways
Glycolysis via Dihydroxyacetone phosphate

Proteins
Glycerol-3-phosphate acyltransferase 1, mitochondrial (GPAM, Q9HCL2); Glycerol-3-phosphate dehydrogenase [NAD(+)], cytoplasmic (GPD1, P21695); 1-acyl-sn-glycerol-3-phosphate acyltransferase alpha (AGPAT1, Q99943); Diacylglycerol O-acyltransferase 1 (DGAT1, O75907); Phosphatidate phosphatase LPIN1 (LPIN1, Q14693)

Metabolites
Coenzyme A; DG(8:0/10:0/0:0); Decanoyl-CoA; Dihydroxyacetone phosphate; Glycerol 3-phosphate; Hydrogen Ion; LPA(8:0/0:0); NAD; NADH; Octanoyl-CoA; PA(8:0/10:0); Phosphate; TG(8:0/10:0/13:0); Tridecanoyl-CoA; Water

References
PMID 18238778, PMID 21873652, PMID 16214399, PMID 8944226, PMID 24549054, PMID 7772607, PMID 14702039, PMID 17974005